A KEGG organism pathway
Organism: Yersinia enterocolitica subsp. enterocolitica 8081 (serotype 0:8) (Prokaryotes > Bacteria > Enterobacteria > Yersinia)
The steps and any description are KEGG's general ones. This genome's genes are matched to them by orthology.

[Reactions]
Succinate + Quinone => Fumarate + Hydroquinone. Quinone + Succinate <=> Hydroquinone + Fumarate (R02164, EC 1.3.5.1). Catalysed by succinate dehydrogenase flavoprotein subunit: sdhA (YE2946); succinate dehydrogenase iron-sulfur subunit: sdhB (YE2945); succinate dehydrogenase cytochrome b subunit: sdhC (YE2948); succinate dehydrogenase membrane anchor subunit: sdhD (YE2947); succinate dehydrogenase flavoprotein subunit: frdA (YE0364); succinate dehydrogenase iron-sulfur subunit: frdB (YE0363); succinate dehydrogenase subunit C: frdC (YE0362); succinate dehydrogenase subunit D: frdD (YE0361).
Ubiquinone + NADH + H+ => Ubiquinol + NAD+. Ubiquinone + NADH + H+ + 4 H+ <=> Ubiquinol + NAD+ + 4 H+ (R11945, EC 7.1.1.2). Catalysed by NADH-quinone oxidoreductase subunit A: nuoA (YE1344); NADH-quinone oxidoreductase subunit B: nuoB (YE1345); NADH-quinone oxidoreductase subunit E: nuoE (YE1347); NADH-quinone oxidoreductase subunit F: nuoF (YE1348); NADH-quinone oxidoreductase subunit G: nuoG (YE1349); NADH-quinone oxidoreductase subunit H: nuoH (YE1350); NADH-quinone oxidoreductase subunit I: nuoI (YE1351); NADH-quinone oxidoreductase subunit J: nuoJ (YE1352); NADH-quinone oxidoreductase subunit K: nuoK (YE1353); NADH-quinone oxidoreductase subunit L: nuoL (YE1354); NADH-quinone oxidoreductase subunit M: nuoM (YE1355); NADH-quinone oxidoreductase subunit N: nuoN (YE1356); NADH-quinone oxidoreductase subunit C/D: nuoD (YE1346).

[Other genes on the map]
ndh (YE1707): NADH dehydrogenase [K03885; EC 1.6.5.9]
cyoE (YE3145): protoheme IX farnesyltransferase [K02257; EC 2.5.1.141]
cyoD (YE3144): cytochrome O ubiquinol oxidase subunit CyoD [K02300]
cyoC (YE3143): cytochrome O ubiquinol oxidase subunit III [K02299]
cyoB (YE3142): cytochrome O ubiquinol oxidase subunit I [K02298; EC 7.1.1.3]
cyoA (YE3141): cytochrome O ubiquinol oxidase subunit II [K02297; EC 7.1.1.3]
cytochrome oxidase subunit (YE2471): putative cytochrome oxidase subunit [K00425; EC 7.1.1.7]
cydA (YE2939): cytochrome D ubiquinol oxidase subunit I [K00425; EC 7.1.1.7]
cytochrome oxidase subunit (YE2472): putative cytochrome oxidase subunit [K00426; EC 7.1.1.7]
cydB (YE2938): cytochrome D ubiquinol oxidase subunit II [K00426; EC 7.1.1.7]
atpA (YE4208): ATP synthase alpha subunit protein [K02111; EC 7.1.2.2, 7.2.2.1]
atpD (YE4206): ATP synthase beta subunit protein [K02112; EC 7.1.2.2, 7.2.2.1]
atpG (YE4207): ATP synthase gamma subunit protein [K02115]
atpH (YE4209): ATP synthase delta subunit protein [K02113]
atpC (YE4205): ATP synthase epsilon subunit protein [K02114]
atpB (YE4212): ATP synthase subunit B protein [K02108]
atpF (YE4210): ATP synthase subunit B protein [K02109]
atpE (YE4211): ATP synthase subunit C protein [K02110]
ppa (YE0408): inorganic pyrophosphatase [K01507; EC 3.6.1.1]
ppk (YE1120): polyphosphate kinase [K00937; EC 2.7.4.1]

[Compounds on the reference map, across all species]
H2O; ATP; NAD+; NADH; Oxygen; ADP; Orthophosphate; Diphosphate; Succinate; FMN; H+; Fumarate; Ubiquinol; Ubiquinone; Cytochrome c; Triphosphate

This pathway is Oxidative phosphorylation - Yersinia enterocolitica subsp. enterocolitica 8081 (serotype 0:8).
KEGG pathway yen00190
Class: Metabolism > Energy metabolism

[Modules complete in this genome]
Fumarate reductase, prokaryotes (M00150)
NADH:quinone oxidoreductase, prokaryotes (M00144)
Succinate dehydrogenase, prokaryotes (M00149)
Cytochrome o ubiquinol oxidase (M00417)
F-type ATPase, prokaryotes and chloroplasts (M00157)
